One subsystem of Path2Models BMID000000142573, a genome-scale metabolic model of Faecalibacterium prausnitzii L2-6: 10 reactions and 17 genes.
The model assigns no subsystems; reactions are grouped by the KEGG pathway of their KEGG reaction, so a group may be only a fragment of its pathway. Arrows are two-way because the pipeline did not curate directions.

1. Succinate:ubiquinone oxidoreductase, EC 1.3.5.1
   succinate(2-) + Ubiquinone <=> Ubiquinol + fumarate(2-)  (intracellular)
   Genes: FP2_16180 or FP2_29790 or FP2_29800

2. (S)-malate hydro-lyase (fumarate-forming), EC 4.2.1.2
   H2O + fumarate(2-) <=> (S)-malate  (intracellular)
   Genes: FP2_22910 or FP2_22920

3. ATP:oxaloacetate carboxy-lyase (transphosphorylating;phosphoenolpyruvate-forming), EC 4.1.1.49
   CO(2) + ADP + phosphoenolpyruvate <=> ATP + oxaloacetate  (intracellular)
   Genes: FP2_13680

4. GTP:oxaloacetate carboxy-lyase (adding GTP;phosphoenolpyruvate-forming), EC 4.1.1.32
   H(+) + oxaloacetate + GTP <=> CO(2) + GDP(2-) + phosphoenolpyruvate  (intracellular)
   Genes: FP2_13680

5. pyruvate:thiamin diphosphate acetaldehydetransferase (decarboxylating), EC 1.2.4.1, 2.2.1.6, 4.1.1.1
   H(+) + H(+) + pyruvate + Thiamine diphosphate <=> CO(2) + 2-Hydroxyethyl-ThPP  (intracellular)
   Genes: FP2_25730 or FP2_25740 or FP2_31050

6. pyruvate:ferredoxin 2-oxidoreductase (CoA-acetylating), EC 1.2.7.-, 1.2.7.1
   H(+) + CO(2) + reduced ferredoxin + acetyl-CoA(4-) <=> CoA + oxidized ferredoxin + pyruvate  (intracellular)
   Genes: FP2_24860 or FP2_19990

7. Pyruvate:carbon-dioxide ligase (ADP-forming), EC 6.4.1.1
   pyruvate + ATP + bicarbonate <=> H(+) + oxaloacetate + ADP + phosphate  (intracellular)
   Genes: FP2_04240 or FP2_05280 or FP2_06020

8. ITP:oxaloacetate carboxy-lyase (adding ITP; phosphoenolpyruvate-forming), EC 4.1.1.32, 4.1.1.49
   H(+) + CO(2) + phosphoenolpyruvate + IDP <=> ITP(3-) + oxaloacetate  (intracellular)
   Genes: FP2_13680

9. acetyl-CoA:oxaloacetate C-acetyltransferase (thioester-hydrolysing), EC 2.3.3.1, 2.3.3.3, 4.1.3.7
   H2O + acetyl-CoA(4-) + oxaloacetate <=> H(+) + CoA + citrate  (intracellular)
   Genes: FP2_25350 or FP2_25360 or FP2_25370

10. acetyl-CoA:oxaloacetate C-acetyltransferase [(pro-S)-carboxymethyl-forming, ADP-phosphorylating], EC 2.3.3.8, 4.1.3.6
   CoA + citrate + ATP <=> acetyl-CoA(4-) + oxaloacetate + ADP + phosphate  (intracellular)
   Genes: FP2_25350 or FP2_25360 or FP2_25370

Genes: FP2_13680, FP2_22910, FP2_22920, FP2_25730, FP2_25740, FP2_31050, FP2_24860, FP2_19990, FP2_04240, FP2_05280, FP2_06020, FP2_16180, FP2_29790, FP2_29800, FP2_25350, FP2_25360, FP2_25370

Subsystem: Citrate cycle (TCA cycle)